Glycolysis / Gluconeogenesis in an organism or community that the file does not name
Subsystem of yeastGEM (demilappa/WorkshopTest1), a genome-scale metabolic model of an organism or community that the file does not name. It holds 17 reactions and 20 genes.
The model file names no subsystems; reactions are grouped by the subsystem or pathway that their identifiers have in BiGG, VMH, KEGG or MetaCyc, so a group may be only a fragment of its pathway.

- acetate + ATP + CoA -> acetyl-CoA + AMP + diphosphate in the nucleus. acetyl-CoA synthetase nuclear (EC 6.2.1.1), encoded by ACS2. PMID 16857587.
- acetaldehyde + H+ + NADH -> ethanol + NAD in the mitochondrion. mitochondrial alcohol dehydrogenase (EC 1.1.1.1), encoded by ADH4 or ADH3. PMID 12499363.
- acetaldehyde + H2O + NAD -> acetate + 2 H+ + NADH in the mitochondrion. aldehyde dehydrogenase (acetylaldehyde, NAD) (EC 1.2.1.5), encoded by ALD4. PMID 15256563.
- acetate + ATP + CoA -> acetyl-CoA + AMP + diphosphate in the mitochondrion. acetyl-CoA synthetase (EC 6.2.1.1), encoded by ACS1.
- acetaldehyde + H2O + NADP(+) -> acetate + 2 H+ + NADPH in the mitochondrion. aldehyde dehydrogenase (acetylaldehyde, NADP) (EC 1.2.1.5), encoded by ALD5 or ALD4. PMID 15256563.
- 1,3-bisphospho-D-glycerate <-> 2,3-bisphospho-D-glyceric acid + H+ in the cytoplasm. diphosphoglyceromutase (EC 5.4.2.11), encoded by GPM1. PMID 6313356.
- ATP + oxaloacetate -> ADP + CO2 + phosphoenolpyruvate in the cytoplasm. phosphoenolpyruvate carboxykinase (EC 4.1.1.49), encoded by PCK1.
- 2-phospho-D-glyceric acid <-> H2O + phosphoenolpyruvate in the cytoplasm. enolase (EC 4.2.1.11), encoded by ENO1 or ENO2. PMID 7520111.
- ADP + H+ + phosphoenolpyruvate -> ATP + pyruvate in the cytoplasm. pyruvate kinase (EC 2.7.1.40), encoded by CDC19 or PYK2. PMID 6185493.
- D-glucose 6-phosphate <-> D-glucose 1-phosphate in the cytoplasm. phosphoglucomutase (EC 5.4.2.2), encoded by PGM1 or PGM2. PMID 18042468, 8119301.
- 1,3-bisphospho-D-glycerate + ADP <-> 3-phosphoglycerate + ATP in the cytoplasm. phosphoglycerate kinase (EC 2.7.2.3), encoded by PGK1. PMID 6347186.
- 3-phosphoglycerate <-> 2-phospho-D-glyceric acid in the cytoplasm. phosphoglycerate mutase (EC 5.4.2.11), encoded by GPM1. PMID 3033435.
- acetate + ATP + CoA -> acetyl-CoA + AMP + diphosphate in the cytoplasm. acetyl-CoA synthetase (EC 6.2.1.1), encoded by ACS1 or ACS2. PMID 8910545.
- ethanol + NAD -> acetaldehyde + H+ + NADH in the cytoplasm. alcohol dehydrogenase (ethanol to acetaldehyde) (EC 1.1.1.1), encoded by ADH2. PMID 12702265.
- acetaldehyde + H2O + NADP(+) -> acetate + 2 H+ + NADPH in the cytoplasm. aldehyde dehydrogenase (acetaldehyde, NADP) (EC 1.2.1.4), encoded by ALD6. PMID 15256563.
- acetaldehyde + H+ + NADH -> ethanol + NAD in the cytoplasm. alcohol dehydrogenase, (acetaldehyde to ethanol) (EC 1.1.1.1), encoded by ADH5 or ADH1. PMID 12499363.
- acetaldehyde + H2O + NAD -> acetate + H+ + NADH in the cytoplasm. acetaldehyde dehydrogenase (EC 1.2.1.3), encoded by ALD2.

Genes: ACS1, ACS2, ADH2, ADH4, ADH3, ALD6, ALD4, ALD5, GPM1, ENO1, ENO2, PCK1, PGM1, PGM2, PGK1, CDC19, PYK2, ADH5, ADH1, ALD2